Proline synthesis in Homo sapiens
Subsystem of S1SBMLmodel (MolecularBioinformatics/NAD-GSMM), a genome-scale metabolic model of Homo sapiens. It holds 4 reactions and 2 genes.

reaction | equation | compartment | EC | gene rule | PMID
GLU5Km ATP + L-Glutamate --> ADP + L-Glutamyl 5-phosphate | ATP + L-Glutamate => ADP + L-Glutamyl 5-phosphate | unknownCompartment2 | 2.7.2.11 | ALDH18A1 | -
G5SDym L-Glutamyl 5-phosphate + NADPH + H+ --> L-Glutamate 5-semialdehyde + Orthophosphate + NADP+ | L-Glutamyl 5-phosphate + H + NADPH <=> L-Glutamate 5-semialdehyde + NADP + Orthophosphate | unknownCompartment2 | 1.2.1.41 | ALDH18A1 | -
P5CRm (S)-1-Pyrroline-5-carboxylate + NADPH + H+ --> L-Proline + NADP+ | (S)-1-Pyrroline-5-carboxylate + 2 H + NADPH => NADP + L-Proline | unknownCompartment2 | 1.5.1.2 | PYCR1 | -
P5CRxm (S)-1-Pyrroline-5-carboxylate + NADH + H+ --> L-Proline + NAD+ | (S)-1-Pyrroline-5-carboxylate + 2 H + NADH => NAD + L-Proline | unknownCompartment2 | 1.5.1.2 | PYCR1 | -

Genes: ALDH18A1, PYCR1